Organism: Saccharomyces cerevisiae
Category: Metabolic

Summary
The biosynthesis of cardiolipin (CL) begins in the endoplasmic reticulum. Glycerone phosphate interacts with an NADPH resulting in the release of NADP and glycerol 3-phosphate. Glycerol 3-phosphate reacts with glycerol-3-phosphate O-acyltransferase resulting in the release of 1-acyl-sn-glycerol 3-phosphate (lysophosphatidic acid or LysoPA). The resulting compound reacts with an acyl-CoA via lysophosphatidate acyltransferase, resulting in the release of a phosphatidic acid (PA or 1,2-diacyl-sn-glycerol 3-phosphate). Phosphatidic acid is transported to the mitochondrial outer membrane. Once in, it gets transported into the mitochondrial inner membrane. The phosphatidic acid reacts with cytidine triphosphate through a phosphatidate cytidyltransferase resulting in the release of a CDP-diacylglycerol (CDP-DG). The resulting compound reacts with a glycerol 3-phosphate through a CDP-diacylglycerol-glycerol-3-phosphate 3-phosphatidyltransferase resulting in the release of cytidine monophosphate and phosphatidylglycerophosphate (PGP). PGP reacts with phosphatidylglycerophosphatase GEP4 resulting in the release of phosphatidylglycerol (PG). PG reacts with a CDP-DG through a cardiolipin synthase resulting in the release of CL and cytidine monophosphate. Cardiolipin remodelling begins with the removal of an acyl chain to form 1-monolysocardiolipin (1-MLCL) via the lipase Cld1p. This is followed by the enzyme Taz1p transferring an acyl chain from a phospholipid (e.g. phosphatidylcholine) to reform cardiolipin.

Steps
1. Hydrogen Ion + Glycerone phosphate + NADPH => NADP + Glycerol 3-phosphate
2. (2E)-Hexadecenoyl-CoA + Glycerol 3-phosphate => Coenzyme A + 1-palmitoylglycerol 3-phosphate; catalysed by Glycerol-3-phosphate O-acyltransferase (GPT2, SCT1)
3. Palmityl-CoA + 1-palmitoylglycerol 3-phosphate => Coenzyme A + PA(16:1(11Z)/16:1(9Z)); catalysed by oleoyl-CoA: lysophosphatidate acyltransferase (LOA1, ALE1, TGL4, SLC1, TGL5)
4. Transport: PA(16:1(11Z)/16:1(9Z)) [Endoplasmic Reticulum] => PA(16:1(11Z)/16:1(9Z)) [Mitochondrial Outer Membrane]; transporter: ERMES COMPLEX (MMM1, MDM12, MDM10, MDM34)
5. Transport: PA(16:1(11Z)/16:1(9Z)) [Mitochondrial Outer Membrane] => PA(16:1(11Z)/16:1(9Z)) [Inner Membrane]; transporter: Ups1/Mdm35p heterodimer (UPS1, MDM35)
6. Cytidine triphosphate + Hydrogen Ion + PA(16:1(11Z)/16:1(9Z)) => CDP-DG(16:1(11Z)/16:1(9Z)) + Pyrophosphate; catalysed by Phosphatidate cytidylyltransferase (CDS1, TAM41); EC 2.7.7.41
7. CDP-DG(16:1(11Z)/16:1(9Z)) + Glycerol 3-phosphate => Cytidine monophosphate + Hydrogen Ion + PGP(16:1(11Z)/16:1(9Z)); catalysed by CDP-diacylglycerol--glycerol-3-phosphate 3-phosphatidyltransferase (PGS1); EC 2.7.8.5
8. Water + PGP(16:1(11Z)/16:1(9Z)) => PG(16:1(11Z)/16:1(9Z)) + Phosphate; catalysed by Phosphatidylglycerophosphatase GEP4, mitochondrial (GEP4); EC 3.1.3.27
9. CDP-DG(16:1(9Z)/24:1(9Z)) + PG(16:1(11Z)/16:1(9Z)) => Cytidine monophosphate + CL(16:1(11Z)/16:1(9Z)/16:1(9Z)/24:1(9Z)) + Hydrogen Ion; catalysed by Cardiolipin synthase (CMP-forming) (CRD1); EC 2.7.8.41
10. CL(16:1(11Z)/16:1(9Z)/16:1(9Z)/24:1(9Z)) => CL(16:1(11Z)/16:1(9Z)/16:1(9Z)/24:1(9Z)) (the change is not specified)
11. CL(16:1(11Z)/16:1(9Z)/16:1(9Z)/24:1(9Z)) => 1-MLCL(0:0/16:0/16:0/16:0); catalysed by lipase Cldp1 (CENPK1137D_3078)
12. 1-MLCL(0:0/16:0/16:0/16:0) => 2-MLCL(16:0/16:0/16:0/0:0)
13. 2-MLCL(16:0/16:0/16:0/0:0) => 2-MLCL(16:0/16:0/16:0/0:0) (the change is not specified)
14. 2-MLCL(16:0/16:0/16:0/0:0) => CL(16:1(11Z)/16:1(9Z)/16:1(9Z)/24:1(9Z)); catalysed by transacylase Taz1p (CENPK1137D_1833)

Proteins
Glycerol-3-phosphate O-acyltransferase 2 (GPT2, P36148); Glycerol-3-phosphate O-acyltransferase 1 (SCT1, P32784); acyl-CoA:lyso-phospholipid acyltransferase (ALE1, Q08548); Probable 1-acyl-sn-glycerol-3-phosphate acyltransferase (SLC1, P33333); Lipase 4 (TGL4, P36165); Lysophosphatidic acid:oleoyl-CoA acyltransferase 1 (LOA1, Q06508); Lipase 5 (TGL5, Q12043); CDP-diacylglycerol--glycerol-3-phosphate 3-phosphatidyltransferase (PGS1, P25578); Phosphatidate cytidylyltransferase, mitochondrial (TAM41, P53230); Phosphatidylglycerophosphatase GEP4, mitochondrial (GEP4, P38812); Protein UPS1, mitochondrial (UPS1, Q05776); Mitochondrial distribution and morphology protein 34 (MDM34, P53083); Phosphatidate cytidylyltransferase (CDS1, P38221); Mitochondrial distribution and morphology protein 35 (MDM35, O60200); Maintenance of mitochondrial morphology protein 1 (MMM1, P41800); Mitochondrial distribution and morphology protein 10 (MDM10, P18409); Mitochondrial distribution and morphology protein 12 (MDM12, Q92328); Cardiolipin synthase (CMP-forming) (CRD1, Q07560); lipase Cldp1 (CENPK1137D_3078, N1P9W4); transacylase Taz1p (CENPK1137D_1833, N1NWI7)

Metabolites
(2E)-Hexadecenoyl-CoA; 1-MLCL(0:0/16:0/16:0/16:0); 1-palmitoylglycerol 3-phosphate; 2-MLCL(16:0/16:0/16:0/0:0); CDP-DG(16:1(11Z)/16:1(9Z)); CDP-DG(16:1(9Z)/24:1(9Z)); CL(16:1(11Z)/16:1(9Z)/16:1(9Z)/24:1(9Z)); Coenzyme A; Cytidine monophosphate; Cytidine triphosphate; Glycerol 3-phosphate; Glycerone phosphate; Hydrogen Ion; NADP; NADPH; PA(16:1(11Z)/16:1(9Z)); PG(16:1(11Z)/16:1(9Z)); PGP(16:1(11Z)/16:1(9Z)); Palmityl-CoA; Phosphate; Pyrophosphate; Water

References
PMID 24184646

Pathway: Cardiolipin Biosynthesis CL(16:1(11Z)/16:1(9Z)/16:1(9Z)/24:1(9Z)) (SMP0011849, PW012707)